Arginine and proline metabolism in Porphyromonas gingivalis (strain ATCC BAA-308 / W83)
Subsystem of Path2Models BMID000000141552, a genome-scale metabolic model of Porphyromonas gingivalis (strain ATCC BAA-308 / W83). It holds 19 reactions and 14 genes.
The model assigns no subsystems; reactions are grouped by the KEGG pathway of their KEGG reaction, so a group may be only a fragment of its pathway. Arrows are two-way because the pipeline did not curate directions.

- 2 H2O + (S)-1-pyrroline-5-carboxylate + NAD(+) ⇌ H(+) + NADH(2-) + L-glutamate in the intracellular. (S)-1-pyrroline-5-carboxylate:NAD+ oxidoreductase (EC 1.5.1.-, 1.5.1.12), encoded by PG1269. KEGG R00707.
- H2O + NADP(+) + L-glutamate ⇌ H(+) + NH4(+) + 2-oxoglutarate + NADPH in the intracellular. L-Glutamate:NADP+ oxidoreductase (deaminating) (EC 1.4.1.13, 1.4.1.2, 1.4.1.3, 1.4.1.4), encoded by PG1232 or PG2033 or MetaCyc_GHX8_1831_MONOMER or MetaCyc_GHX8_1113_MONOMER. KEGG R00248.
- L-ornithinium(1+) + 2-oxoglutarate ⇌ L-glutamic 5-semialdehyde zwitterion + L-glutamate in the intracellular. L-Ornithine:2-oxo-acid aminotransferase (EC 2.6.1.13), encoded by PG1271 or MetaCyc_GHX8_1156_MONOMER. KEGG R00667.
- H2O + L-glutamic 5-semialdehyde zwitterion + NAD(+) ⇌ 2 H(+) + NADH(2-) + L-glutamate in the intracellular. L-Glutamate 5-semialdehyde:NAD+ oxidoreductase (EC 1.5.1.12), encoded by PG1269. KEGG R00245.
- 2 H2O + (S)-1-pyrroline-5-carboxylate + NADP(+) ⇌ H(+) + NADPH + L-glutamate in the intracellular. (S)-1-pyrroline-5-carboxylate:NADP+ oxidoreductase (EC 1.5.1.12), encoded by PG1269 or MetaCyc_GHX8_1154_MONOMER. KEGG R00708.
- H2O + NAD(+) + L-glutamate ⇌ H(+) + NADH(2-) + NH4(+) + 2-oxoglutarate in the intracellular. L-glutamate:NAD+ oxidoreductase (deaminating) (EC 1.4.1.2, 1.4.1.3, 1.4.1.4), encoded by PG1232 or PG2033. KEGG R00243.
- 2-oxoglutarate + N(2)-acetyl-L-ornithine zwitterion ⇌ 2-acetamido-5-oxopentanoate + L-glutamate in the intracellular. N2-Acetyl-L-ornithine:2-oxoglutarate aminotransferase (EC 2.6.1.11), encoded by MetaCyc_GHX8_1156_MONOMER. KEGG R02283.
- H2O + L-glutamine zwitterion ⇌ NH4(+) + L-glutamate in the intracellular. L-Glutamine amidohydrolase (EC 1.4.1.13, 1.4.7.1, 3.5.1.2, 3.5.1.38, 4.3.3.6, 6.3.5.4, 6.3.5.5), encoded by MetaCyc_GHX8_482_MONOMER or MetaCyc_GHX8_1831_MONOMER or MetaCyc_GHX8_481_MONOMER. KEGG R00256.
- 2 H(+) + N-carbamoylputrescinium(1+) + H2O ⇌ putrescine + CO(2) + NH4(+) in the intracellular. N-Carbamoylputrescine amidohydrolase (EC 3.5.1.53), encoded by PG0143. KEGG R01152.
- H(+) + carboxyspermidine ⇌ spermidine(3+) + CO(2) in the intracellular. carboxyspermidine carboxy-lyase (spermidine-forming) (EC 4.1.1.-, 4.1.1.96), encoded by PG0152. KEGG R09081.
- H(+) + carboxynorspermidine ⇌ CO(2) + bis(3-azaniumylpropyl)azanium in the intracellular. carboxynorspermidine carboxy-lyase (norspermidine-forming) (EC 4.1.1.-, 4.1.1.96), encoded by PG0152 or MetaCyc_GHX8_145_MONOMER. KEGG R09082.
- 3 H(+) + carbamoyl phosphate(2-) + 2 ADP + phosphate ⇌ CO(2) + NH4(+) + H2O + 2 ATP in the intracellular. Carbon-dioxide:ammonia ligase (ADP-forming,carbamate-phosphorylating) (EC 6.3.4.16), encoded by MetaCyc_GHX8_482_MONOMER. KEGG R00149.
- H(+) + N-acetylputrescinium + CoA ⇌ putrescine + acetyl-CoA(4-) in the intracellular. acetyl-CoA:putrescine N-acetyltransferase (EC 2.3.1.57), encoded by PG1254. KEGG R01154.
- putrescine + acetate ⇌ N-acetylputrescinium + H2O in the intracellular. N-Acetylputrescine acetylhydrolase (EC 3.5.1.62), encoded by PG1254. KEGG R01156.
- 2 H2O + NAD(+) + 1-pyrroline-3-hydroxy-5-carboxylate ⇌ H(+) + NADH(2-) + 4-hydroxy-L-glutamate(1-) in the intracellular. L-1-Pyrroline-3-hydroxy-5-carboxylate:NAD+ oxidoreductase (EC 1.5.1.-, 1.5.1.12), encoded by PG1269 or MetaCyc_GHX8_1154_MONOMER. KEGG R04444.
- 2 H2O + NADP(+) + 1-pyrroline-3-hydroxy-5-carboxylate ⇌ H(+) + 4-hydroxy-L-glutamate(1-) + NADPH in the intracellular. L-1-Pyrroline-3-hydroxy-5-carboxylate:NADP+ oxidoreductase (EC 1.5.1.12), encoded by PG1269. KEGG R04445.
- H2O + L-4-hydroxyglutamate semialdehyde + NAD(+) ⇌ 2 H(+) + NADH(2-) + 4-hydroxy-L-glutamate(1-) in the intracellular. L-erythro-4-Hydroxyglutamate:NAD+ oxidoreductase (EC 1.5.1.12, 1.5.99.8), encoded by PG1269. KEGG R05051.
- H(+) + H2O + (S)-1-pyrroline-5-carboxylate ⇌ L-glutamic 5-semialdehyde zwitterion in the intracellular. R03314, no gene assigned. KEGG R03314.
- H2O + L-argininium(1+) ⇌ L-ornithinium(1+) + urea in the intracellular. L-Arginine amidinohydrolase (EC 3.5.3.1), no gene assigned. KEGG R00551.